# Protein export - Escherichia coli APEC O1 (APEC)
KEGG pathway ecv03060
Organism: Escherichia coli APEC O1 (APEC) (Prokaryotes > Bacteria > Enterobacteria > Escherichia)
Genes are placed on KEGG's reference pathway by orthology. The organism may not use every step.
Class: Genetic Information Processing > Folding, sorting and degradation

[Genes]
  prlA (APECO1_3148): putative ATPase subunit of translocase [K03076]
  secE (APECO1_2491): preprotein translocase SecE subunit [K03073]
  secG (APECO1_3257): putative export membrane protein [K03075]
  secD (APECO1_1602): export membrane protein SecD [K03072]
  secF (APECO1_1601): export membrane protein SecF [K03074]
  yajC (APECO1_1603): conserved hypothetical protein [K03210]
  yidC (APECO1_2754): inner membrane protein translocase component YidC [K03217]
  secA (APECO1_1888): translocase [K03070; EC 7.4.2.8]
  secB (APECO1_2846): protein-export protein SecB [K03071]
  secM (APECO1_1889): SecA regulator SecM [K13301]
  ffh (APECO1_3923): signal recognition particle (SRP) component with 4.5S RNA (ffs) [K03106; EC 3.6.5.4]
  ftsY (APECO1_2989): cell division protein FtsY [K03110]
  tatA (APECO1_2619): sec-independent twin-arginine translocase subunit TatA [K03116]
  tatB (APECO1_2618): sec-independent translocase TatB [K03117]
  tatC (APECO1_2617): TatABCE protein translocation system subunit TatC [K03118]
  lepB (APECO1_3963): leader peptidase (signal peptidase I) [K03100; EC 3.4.21.89]
  lspA (APECO1_1956): signal peptidase II [K03101; EC 3.4.23.36]
